One subsystem of ModelinRefCondition_ctp_c (bgoli/cbmpy-dev), a genome-scale metabolic model of an organism or community that the file does not name: 3 reactions.
The model file names no subsystems; reactions are grouped by the subsystem or pathway that their identifiers have in BiGG, VMH, KEGG or MetaCyc, so a group may be only a fragment of its pathway.

- H+ + Nicotinamide adenine dinucleotide phosphate - reduced + GDP-4-dehydro-6-deoxy-D-mannose → Nicotinamide adenine dinucleotide phosphate + GDP-L-fucose in the cytosol. GDP-L-fucose synthase (EC 1.1.1.271), no gene assigned.
- D-Fructose 1-phosphate ⇌ D-Glyceraldehyde + Dihydroxyacetone phosphate in the cytosol. D-Fructose 1-phosphate D-glyceraldehyde-3-phosphate-lyase (EC 4.1.2.13), no gene assigned.
- H+ + GTP + D-Mannose 1-phosphate → Diphosphate + GDP-D-mannose in the cytosol. mannose-1-phosphate guanylyltransferase (EC 2.7.7.13), no gene assigned.

Subsystem: Fructose and mannose metabolism